glucosinolate biosynthesis from tryptophan in an organism or community that the file does not name
Subsystem of L_lactis_3A (DriesClose/Validation-PaRMMoSaHN), a genome-scale metabolic model of an organism or community that the file does not name. It holds 7 reactions and 3 genes.

reaction | equation | compartment | EC | gene rule | PMID
rxn00566_c0: L-Cysteine hydrogen-sulfide-lyase (deaminating; pyruvate-forming) | H2O + L-Cysteine => H+ + Pyruvate + NH3 + H2S | cytosol | 4.4.1.1, 4.2.1.15 | EABAIN_00305 or EABAIN_04230 or EABAIN_10765 | -
rxn01735_c0: L-Cystine L-Cysteine-lyase (deaminating) | H2O + L-Cystine <=> Pyruvate + NH3 + Thiocysteine | cytosol | 4.4.1.1, 4.2.1.15 | EABAIN_00305 or EABAIN_04230 or EABAIN_10765 | -
rxn00950_c0: Cystathionine L-homocysteine-lyase (deaminating) | H2O + Cystathionine => Pyruvate + NH3 + Homocysteine | cytosol | 4.4.1.13, 4.4.1.6, 4.4.1.8 | EABAIN_00305 or EABAIN_04230 | -
rxn03379_c0: Selenocystathionine L-homocysteine-lyase (deaminating) | H2O + Selenocystathionine => Pyruvate + NH3 + Selenohomocysteine | cytosol | 4.4.1.13, 4.4.1.6, 4.4.1.8 | EABAIN_00305 or EABAIN_04230 | -
rxn06282_c0: S-Alkyl-L-cysteine alkylthiol-lyase (deaminating) | H2O + H+ + S-Alkyl-L-cysteine => Pyruvate + NH3 + Alkyl thiol | cytosol | 4.4.1.13, 4.4.1.6, 4.4.1.8 | EABAIN_00305 or EABAIN_04230 | -
rxn06404_c0: RS-CH2-CH(NH3+)COO- thiol-lyase (deaminating) | H2O + H+ + S-Aryl-L-cysteine => Pyruvate + NH3 + RSH | cytosol | 4.4.1.13, 4.4.1.6, 4.4.1.8 | EABAIN_00305 or EABAIN_04230 | -
rxn15166_c0: L-cystathionine L-homocysteine-lyase (deaminating; pyruvate-forming) | H2O + (2R)-2-azaniumyl-4-{[(2R)-2-azaniumyl-2-carboxylatoethyl]sulfanyl}butanoate => Pyruvate + NH3 + Homocysteine | cytosol | 4.4.1.13, 4.4.1.6, 4.4.1.8 | EABAIN_00305 or EABAIN_04230 | -

Genes: EABAIN_00305, EABAIN_04230, EABAIN_10765